Pathway: Biosynthesis of amino acids - Humibacter ginsenosidimutans
KEGG pathway huw01230
Organism: Humibacter ginsenosidimutans (Prokaryotes > Bacteria > Actinomycetota > Humibacter)
Genes are placed on KEGG's reference pathway by orthology. The organism may not use every step.
Only part of this genome's gene assignments is listed here.
Class: Pathway map

This map presents a modular architecture of the biosynthesis pathways of twenty amino acids, which may be viewed as consisting of the core part and its extensions. The core part is the KEGG module for conversion of three-carbon compounds from glyceraldehyde-3P to pyruvate, together with the pathways around serine and glycine. This KEGG module is the most conserved one in the KEGG MODULE database and is found in almost all the completely sequenced genomes. The extensions are the pathways containing the reaction modules RM001, RM033, RM032, and RM002 for biosynthesis of branched-chain amino acids (left) and basic amino acids (bottom), and the pathways for biosynthesis of histidine and aromatic amino acids (top right). It is interesting to note that the so-called essential amino acids that cannot be synthesized in human and other organisms generally appear in these extensions. Furthermore, the bottom extension of basic amino acids appears to be most divergent containing multiple pathways for lysine biosynthesis and multiple gene sets for arginine biosynthesis.

[Valine/isoleucine biosynthesis, pyruvate => valine / 2-oxobutanoate => isoleucine (module M00019, complete in this genome)]
1) Pyruvate => (S)-2-Acetolactate. (S)-2-Acetolactate + CO2 <=> 2 Pyruvate (R00226, EC 2.2.1.6). Catalysed by acetolactate synthase I/II/III large subunit: FPZ11_04650, FPZ11_05090; acetolactate synthase I/III small subunit: ilvN (FPZ11_05085).
2) (S)-2-Acetolactate <=> 3-Hydroxy-3-methyl-2-oxobutanoic acid (R05071, EC 1.1.1.86). Catalysed by ketol-acid reductoisomerase: ilvC (FPZ11_05080).
3) 3-Hydroxy-3-methyl-2-oxobutanoic acid => (R)-2,3-Dihydroxy-3-methylbutanoate. (R)-2,3-Dihydroxy-3-methylbutanoate + NADP+ <=> 3-Hydroxy-3-methyl-2-oxobutanoic acid + NADPH + H+ (R04440, EC 1.1.1.86). Catalysed by ketol-acid reductoisomerase: ilvC.
  Alternative to steps 2-3: (S)-2-Acetolactate => (R)-2,3-Dihydroxy-3-methylbutanoate. (R)-2,3-Dihydroxy-3-methylbutanoate + NADP+ <=> (S)-2-Acetolactate + NADPH + H+ (R04439, EC 1.1.1.86). Catalysed by ketol-acid reductoisomerase: ilvC.
4) (R)-2,3-Dihydroxy-3-methylbutanoate => 3-Methyl-2-oxobutanoic acid. (R)-2,3-Dihydroxy-3-methylbutanoate <=> 3-Methyl-2-oxobutanoic acid + H2O (R04441, EC 4.2.1.9). Catalysed by dihydroxy-acid dehydratase: ilvD (FPZ11_05095), ilvD (FPZ11_12285).
5) 3-Methyl-2-oxobutanoic acid <=> L-Valine. L-Valine + 2-Oxoglutarate <=> 3-Methyl-2-oxobutanoic acid + L-Glutamate (R01214, EC 2.6.1.42). Catalysed by branched-chain amino acid aminotransferase: FPZ11_05040.
6) New starting compound: 2-Oxobutanoate => (S)-2-Aceto-2-hydroxybutanoate. Pyruvate + 2-Oxobutanoate <=> (S)-2-Aceto-2-hydroxybutanoate + CO2 (R08648, EC 2.2.1.6). Catalysed by acetolactate synthase I/II/III large subunit: FPZ11_04650, FPZ11_05090; acetolactate synthase I/III small subunit: ilvN.
7) (S)-2-Aceto-2-hydroxybutanoate <=> (R)-3-Hydroxy-3-methyl-2-oxopentanoate (R05069, EC 1.1.1.86). Catalysed by ketol-acid reductoisomerase: ilvC.
8) (R)-3-Hydroxy-3-methyl-2-oxopentanoate => (R)-2,3-Dihydroxy-3-methylpentanoate. (R)-2,3-Dihydroxy-3-methylpentanoate + NADP+ <=> (R)-3-Hydroxy-3-methyl-2-oxopentanoate + NADPH + H+ (R05068, EC 1.1.1.86). Catalysed by ketol-acid reductoisomerase: ilvC.
9) (R)-2,3-Dihydroxy-3-methylpentanoate => (S)-3-Methyl-2-oxopentanoic acid. (R)-2,3-Dihydroxy-3-methylpentanoate <=> (S)-3-Methyl-2-oxopentanoic acid + H2O (R05070, EC 4.2.1.9). Catalysed by dihydroxy-acid dehydratase: ilvD.
10) (S)-3-Methyl-2-oxopentanoic acid <=> L-Isoleucine. L-Isoleucine + 2-Oxoglutarate <=> (S)-3-Methyl-2-oxopentanoic acid + L-Glutamate (R02199, EC 2.6.1.42). Catalysed by branched-chain amino acid aminotransferase: FPZ11_05040.

[Lysine biosynthesis, succinyl-DAP pathway, aspartate => lysine (module M00016, complete in this genome)]
1) L-Aspartate => 4-Phospho-L-aspartate. ATP + L-Aspartate <=> ADP + 4-Phospho-L-aspartate (R00480, EC 2.7.2.4). Catalysed by aspartate kinase: FPZ11_17530.
2) 4-Phospho-L-aspartate => L-Aspartate 4-semialdehyde. L-Aspartate 4-semialdehyde + Orthophosphate + NADP+ <=> 4-Phospho-L-aspartate + NADPH + H+ (R02291, EC 1.2.1.11). Catalysed by aspartate-semialdehyde dehydrogenase: FPZ11_17605.
3) L-Aspartate 4-semialdehyde => (2S,4S)-4-Hydroxy-2,3,4,5-tetrahydrodipicolinate. L-Aspartate 4-semialdehyde + Pyruvate <=> (2S,4S)-4-Hydroxy-2,3,4,5-tetrahydrodipicolinate + H2O (R10147, EC 4.3.3.7). Catalysed by 4-hydroxy-tetrahydrodipicolinate synthase: dapA (FPZ11_00645).
4) (2S,4S)-4-Hydroxy-2,3,4,5-tetrahydrodipicolinate => 2,3,4,5-Tetrahydrodipicolinate. 2,3,4,5-Tetrahydrodipicolinate + NAD+ + H2O <=> (2S,4S)-4-Hydroxy-2,3,4,5-tetrahydrodipicolinate + NADH + H+ (R04198, EC 1.17.1.8). Catalysed by 4-hydroxy-tetrahydrodipicolinate reductase: FPZ11_00620. Alternatively: 2,3,4,5-Tetrahydrodipicolinate + NADP+ + H2O <=> (2S,4S)-4-Hydroxy-2,3,4,5-tetrahydrodipicolinate + NADPH + H+ (R04199, EC 1.17.1.8). Catalysed by 4-hydroxy-tetrahydrodipicolinate reductase: FPZ11_00620.
5) 2,3,4,5-Tetrahydrodipicolinate => N-Succinyl-2-L-amino-6-oxoheptanedioate. Succinyl-CoA + 2,3,4,5-Tetrahydrodipicolinate + H2O <=> CoA + N-Succinyl-2-L-amino-6-oxoheptanedioate (R04365, EC 2.3.1.117). Catalysed by 2,3,4,5-tetrahydropyridine-2,6-dicarboxylate N-succinyltransferase: dapD (FPZ11_05990).
6) N-Succinyl-2-L-amino-6-oxoheptanedioate => N-Succinyl-LL-2,6-diaminoheptanedioate. N-Succinyl-LL-2,6-diaminoheptanedioate + 2-Oxoglutarate <=> N-Succinyl-2-L-amino-6-oxoheptanedioate + L-Glutamate (R04475, EC 2.6.1.17). Catalysed by acetylornithine/N-succinyldiaminopimelate aminotransferase: FPZ11_00840; N-succinyldiaminopimelate aminotransferase: FPZ11_05615.
7) N-Succinyl-LL-2,6-diaminoheptanedioate => LL-2,6-Diaminoheptanedioate. N-Succinyl-LL-2,6-diaminoheptanedioate + H2O <=> Succinate + LL-2,6-Diaminoheptanedioate (R02734, EC 3.5.1.18). Catalysed by succinyl-diaminopimelate desuccinylase: FPZ11_05985.
8) LL-2,6-Diaminoheptanedioate <=> meso-2,6-Diaminoheptanedioate (R02735, EC 5.1.1.7). Catalysed by diaminopimelate epimerase: FPZ11_00700.
9) meso-2,6-Diaminoheptanedioate => L-Lysine. meso-2,6-Diaminoheptanedioate <=> L-Lysine + CO2 (R00451, EC 4.1.1.20). Catalysed by diaminopimelate decarboxylase: lysA (FPZ11_18845).

[Glycolysis, core module involving three-carbon compounds (module M00002, complete in this genome)]
1) Glycerone phosphate <=> D-Glyceraldehyde 3-phosphate. D-Glyceraldehyde 3-phosphate <=> Glycerone phosphate (R01015, EC 5.3.1.1). Catalysed by triosephosphate isomerase (TIM): FPZ11_02295.
2) D-Glyceraldehyde 3-phosphate <=> 3-Phospho-D-glyceroyl phosphate. D-Glyceraldehyde 3-phosphate + Orthophosphate + NAD+ <=> 3-Phospho-D-glyceroyl phosphate + NADH + H+ (R01061, EC 1.2.1.12). Catalysed by glyceraldehyde 3-phosphate dehydrogenase (phosphorylating): gap (FPZ11_02305).
3) 3-Phospho-D-glyceroyl phosphate <=> 3-Phospho-D-glycerate. ATP + 3-Phospho-D-glycerate <=> ADP + 3-Phospho-D-glyceroyl phosphate (R01512, EC 2.7.2.3). Catalysed by phosphoglycerate kinase: FPZ11_02300.
4) 3-Phospho-D-glycerate <=> 2-Phospho-D-glycerate. 2-Phospho-D-glycerate <=> 3-Phospho-D-glycerate (R01518, EC 5.4.2.11). Catalysed by 2,3-bisphosphoglycerate-dependent phosphoglycerate mutase: FPZ11_08460.
5) 2-Phospho-D-glycerate <=> Phosphoenolpyruvate. 2-Phospho-D-glycerate <=> Phosphoenolpyruvate + H2O (R00658, EC 4.2.1.11). Catalysed by enolase 1/2/3: FPZ11_05745, FPZ11_06370, FPZ11_15200.
6) Phosphoenolpyruvate => Pyruvate. ATP + Pyruvate <=> ADP + Phosphoenolpyruvate (R00200, EC 2.7.1.40). Catalysed by pyruvate kinase: pyk (FPZ11_02510).

[Threonine biosynthesis, aspartate => homoserine => threonine (module M00018, complete in this genome)]
1) L-Aspartate => 4-Phospho-L-aspartate. Reaction R00480 (FPZ11_17530), as in step 1 of module M00016.
2) 4-Phospho-L-aspartate => L-Aspartate 4-semialdehyde. Reaction R02291 (FPZ11_17605), as in step 2 of module M00016.
3) L-Aspartate 4-semialdehyde => L-Homoserine. L-Homoserine + NAD+ <=> L-Aspartate 4-semialdehyde + NADH + H+ (R01773, EC 1.1.1.3). Catalysed by homoserine dehydrogenase: FPZ11_18850. Alternatively: L-Homoserine + NADP+ <=> L-Aspartate 4-semialdehyde + NADPH + H+ (R01775, EC 1.1.1.3). Catalysed by homoserine dehydrogenase: FPZ11_18850.
4) L-Homoserine => O-Phospho-L-homoserine. ATP + L-Homoserine <=> ADP + O-Phospho-L-homoserine (R01771, EC 2.7.1.39). Catalysed by homoserine kinase: FPZ11_18860.
5) O-Phospho-L-homoserine => L-Threonine. O-Phospho-L-homoserine + H2O <=> L-Threonine + Orthophosphate (R01466, EC 4.2.3.1). Catalysed by threonine synthase: FPZ11_18855.

[Ornithine biosynthesis, glutamate => ornithine (module M00028, complete in this genome)]
1) L-Glutamate => N-Acetyl-L-glutamate. Acetyl-CoA + L-Glutamate <=> CoA + N-Acetyl-L-glutamate (R00259, EC 2.3.1.1). Catalysed by amino-acid N-acetyltransferase: FPZ11_10325; glutamate N-acetyltransferase / amino-acid N-acetyltransferase: argJ (FPZ11_00830).
2) N-Acetyl-L-glutamate => N-Acetyl-L-glutamate 5-phosphate. ATP + N-Acetyl-L-glutamate <=> ADP + N-Acetyl-L-glutamate 5-phosphate (R02649, EC 2.7.2.8). Catalysed by acetylglutamate kinase: argB (FPZ11_00835).
3) N-Acetyl-L-glutamate 5-phosphate => N-Acetyl-L-glutamate 5-semialdehyde. N-Acetyl-L-glutamate 5-semialdehyde + Orthophosphate + NADP+ <=> N-Acetyl-L-glutamate 5-phosphate + NADPH + H+ (R03443, EC 1.2.1.38). Catalysed by N-acetyl-gamma-glutamyl-phosphate reductase: FPZ11_00825.
4) N-Acetyl-L-glutamate 5-semialdehyde => N-Acetylornithine. N-Acetylornithine + 2-Oxoglutarate <=> N-Acetyl-L-glutamate 5-semialdehyde + L-Glutamate (R02283, EC 2.6.1.11). Catalysed by acetylornithine/N-succinyldiaminopimelate aminotransferase: FPZ11_00840.
5) N-Acetylornithine => L-Ornithine. N-Acetylornithine + L-Glutamate <=> L-Ornithine + N-Acetyl-L-glutamate (R02282, EC 2.3.1.35). Catalysed by glutamate N-acetyltransferase / amino-acid N-acetyltransferase: argJ.

[Pentose phosphate pathway, non-oxidative phase, fructose-6P => ribose-5P (module M00007, complete in this genome)]
1) D-Fructose 6-phosphate + D-Glyceraldehyde 3-phosphate <=> D-Erythrose 4-phosphate + D-Xylulose 5-phosphate (R01067, EC 2.2.1.1). Catalysed by transketolase: FPZ11_02245.
2) D-Erythrose 4-phosphate + D-Fructose 6-phosphate <=> Sedoheptulose 7-phosphate + D-Glyceraldehyde 3-phosphate. Sedoheptulose 7-phosphate + D-Glyceraldehyde 3-phosphate <=> D-Erythrose 4-phosphate + D-Fructose 6-phosphate (R08575, EC 2.2.1.2). Catalysed by transaldolase: tal (FPZ11_02250).
3) Sedoheptulose 7-phosphate + D-Glyceraldehyde 3-phosphate <=> D-Ribose 5-phosphate + D-Xylulose 5-phosphate (R01641, EC 2.2.1.1). Catalysed by transketolase: FPZ11_02245.
4) D-Xylulose 5-phosphate <=> D-Ribulose 5-phosphate. D-Ribulose 5-phosphate <=> D-Xylulose 5-phosphate (R01529, EC 5.1.3.1). Catalysed by ribulose-phosphate 3-epimerase: rpe (FPZ11_02580).
5) D-Ribulose 5-phosphate <=> D-Ribose 5-phosphate. D-Ribose 5-phosphate <=> D-Ribulose 5-phosphate (R01056, EC 5.3.1.6). Catalysed by ribose 5-phosphate isomerase B: FPZ11_03840.

[Proline biosynthesis, glutamate => proline (module M00015, complete in this genome)]
1) L-Glutamate => L-Glutamyl 5-phosphate. ATP + L-Glutamate <=> ADP + L-Glutamyl 5-phosphate (R00239, EC 2.7.2.11). Catalysed by glutamate 5-kinase: proB (FPZ11_03645).
2) L-Glutamyl 5-phosphate => L-Glutamate 5-semialdehyde. L-Glutamate 5-semialdehyde + Orthophosphate + NADP+ <=> L-Glutamyl 5-phosphate + NADPH + H+ (R03313, EC 1.2.1.41). Catalysed by glutamate-5-semialdehyde dehydrogenase: FPZ11_03640.
3) L-Glutamate 5-semialdehyde => (S)-1-Pyrroline-5-carboxylate. L-Glutamate 5-semialdehyde <=> (S)-1-Pyrroline-5-carboxylate + H2O (R03314). Non-enzymatic.
4) (S)-1-Pyrroline-5-carboxylate => L-Proline. L-Proline + NADP+ <=> (S)-1-Pyrroline-5-carboxylate + NADPH + H+ (R01251, EC 1.5.1.2). Catalysed by pyrroline-5-carboxylate reductase: FPZ11_15945.

[Arginine biosynthesis, ornithine => arginine (module M00844, complete in this genome)]
1) Carbamoyl phosphate + L-Ornithine => L-Citrulline. Carbamoyl phosphate + L-Ornithine <=> Orthophosphate + L-Citrulline (R01398, EC 2.1.3.3). Catalysed by ornithine carbamoyltransferase: argF (FPZ11_00845).
2) L-Citrulline + L-Aspartate => N-(L-Arginino)succinate. ATP + L-Citrulline + L-Aspartate <=> AMP + Diphosphate + N-(L-Arginino)succinate (R01954, EC 6.3.4.5). Catalysed by argininosuccinate synthase: argG (FPZ11_11740).
3) N-(L-Arginino)succinate => L-Arginine + Fumarate. N-(L-Arginino)succinate <=> Fumarate + L-Arginine (R01086, EC 4.3.2.1). Catalysed by argininosuccinate lyase: argH (FPZ11_00850).

[Cysteine biosynthesis, serine => cysteine (module M00021, complete in this genome)]
1) L-Serine => O-Acetyl-L-serine. L-Serine + Acetyl-CoA <=> O-Acetyl-L-serine + CoA (R00586, EC 2.3.1.30). Catalysed by serine O-acetyltransferase: cysE (FPZ11_18905).
2) O-Acetyl-L-serine + Hydrogen sulfide => L-Cysteine. O-Acetyl-L-serine + Hydrogen sulfide <=> L-Cysteine + Acetate (R00897, EC 2.5.1.47). Catalysed by cysteine synthase: cysK (FPZ11_18910).

[Methionine biosynthesis, aspartate => homoserine => methionine (module M00017, partly present)]
1) L-Aspartate => 4-Phospho-L-aspartate. Reaction R00480 (FPZ11_17530), as in step 1 of module M00016.
2) 4-Phospho-L-aspartate => L-Aspartate 4-semialdehyde. Reaction R02291 (FPZ11_17605), as in step 2 of module M00016.
3) L-Aspartate 4-semialdehyde => L-Homoserine. Reaction R01773 (FPZ11_18850), as in step 3 of module M00018. Alternatively: Reaction R01775 (FPZ11_18850), as in step 3 of module M00018.
4) L-Homoserine => O-Succinyl-L-homoserine. Succinyl-CoA + L-Homoserine <=> CoA + O-Succinyl-L-homoserine (R01777, EC 2.3.1.46). Catalysed by homoserine O-acetyltransferase/O-succinyltransferase: FPZ11_18675.
5) O-Succinyl-L-homoserine => L-Cystathionine. O-Succinyl-L-homoserine + L-Cysteine <=> L-Cystathionine + Succinate (R03260, EC 2.5.1.48). Catalysed by cystathionine gamma-synthase: FPZ11_16840.
6) From the product of step 3: L-Homoserine => O-Phospho-L-homoserine. Reaction R01771 (FPZ11_18860), as in step 4 of module M00018.
7) O-Phospho-L-homoserine => L-Cystathionine. Reaction R13363.
8) L-Cystathionine => L-Homocysteine. L-Cystathionine + H2O <=> L-Homocysteine + Ammonia + Pyruvate (R01286, EC 4.4.1.13). Catalysed by cysteine-S-conjugate beta-lyase: FPZ11_09120, FPZ11_11435.
9) L-Homocysteine => L-Methionine. Reaction R00946 or R04405.

[Histidine biosynthesis, PRPP => histidine (module M00026, partly present)]
1) 5-Phospho-alpha-D-ribose 1-diphosphate => 1-(5-Phospho-D-ribosyl)-ATP. 1-(5-Phospho-D-ribosyl)-ATP + Diphosphate <=> ATP + 5-Phospho-alpha-D-ribose 1-diphosphate (R01071, EC 2.4.2.17). Catalysed by ATP phosphoribosyltransferase: FPZ11_02570.
2) 1-(5-Phospho-D-ribosyl)-ATP => Phosphoribosyl-AMP. 1-(5-Phospho-D-ribosyl)-ATP + H2O <=> Phosphoribosyl-AMP + Diphosphate (R04035, EC 3.6.1.31). Catalysed by phosphoribosyl-ATP pyrophosphohydrolase: FPZ11_02575.
3) Phosphoribosyl-AMP => 5-(5-Phospho-D-ribosylaminoformimino)-1-(5-phosphoribosyl)-imidazole-4-carboxamide. Phosphoribosyl-AMP + H2O <=> 5-(5-Phospho-D-ribosylaminoformimino)-1-(5-phosphoribosyl)-imidazole-4-carboxamide (R04037, EC 3.5.4.19). Catalysed by phosphoribosyl-AMP cyclohydrolase: hisI (FPZ11_02560).
4) 5-(5-Phospho-D-ribosylaminoformimino)-1-(5-phosphoribosyl)-imidazole-4-carboxamide <=> N-(5'-Phospho-D-1'-ribulosylformimino)-5-amino-1-(5''-phospho-D-ribosyl)-4-imidazolecarboxamide (R04640, EC 5.3.1.16). Catalysed by phosphoribosyl isomerase A: priA (FPZ11_00750).
5) N-(5'-Phospho-D-1'-ribulosylformimino)-5-amino-1-(5''-phospho-D-ribosyl)-4-imidazolecarboxamide => D-erythro-1-(Imidazol-4-yl)glycerol 3-phosphate. N-(5'-Phospho-D-1'-ribulosylformimino)-5-amino-1-(5''-phospho-D-ribosyl)-4-imidazolecarboxamide + L-Glutamine <=> D-erythro-1-(Imidazol-4-yl)glycerol 3-phosphate + 1-(5'-Phosphoribosyl)-5-amino-4-imidazolecarboxamide + L-Glutamate (R04558, EC 4.3.2.10). Catalysed by imidazole glycerol-phosphate synthase subunit HisF: hisF (FPZ11_02565); imidazole glycerol-phosphate synthase subunit HisH: hisH (FPZ11_00745).
6) D-erythro-1-(Imidazol-4-yl)glycerol 3-phosphate => 3-(Imidazol-4-yl)-2-oxopropyl phosphate. D-erythro-1-(Imidazol-4-yl)glycerol 3-phosphate <=> 3-(Imidazol-4-yl)-2-oxopropyl phosphate + H2O (R03457, EC 4.2.1.19). Catalysed by imidazoleglycerol-phosphate dehydratase: hisB (FPZ11_00740).
7) 3-(Imidazol-4-yl)-2-oxopropyl phosphate => L-Histidinol phosphate. L-Histidinol phosphate + 2-Oxoglutarate <=> 3-(Imidazol-4-yl)-2-oxopropyl phosphate + L-Glutamate (R03243, EC 2.6.1.9). Catalysed by histidinol-phosphate aminotransferase: FPZ11_00735, FPZ11_12215.
8) L-Histidinol phosphate => L-Histidinol. Reaction R03013.
9) L-Histidinol => L-Histidinal. L-Histidinol + NAD+ <=> L-Histidinal + NADH + H+ (R03012, EC 1.1.1.23). Catalysed by histidinol dehydrogenase: hisD (FPZ11_01750).
10) L-Histidinal => L-Histidine. L-Histidinal + H2O + NAD+ <=> L-Histidine + NADH + H+ (R01163, EC 1.1.1.23). Catalysed by histidinol dehydrogenase: hisD.

[Shikimate pathway, phosphoenolpyruvate + erythrose-4P => chorismate (module M00022, partly present)]
1) Phosphoenolpyruvate + D-Erythrose 4-phosphate => 2-Dehydro-3-deoxy-D-arabino-heptonate 7-phosphate. Phosphoenolpyruvate + D-Erythrose 4-phosphate + H2O <=> 2-Dehydro-3-deoxy-D-arabino-heptonate 7-phosphate + Orthophosphate (R01826, EC 2.5.1.54). Catalysed by 3-deoxy-7-phosphoheptulonate synthase: FPZ11_01625, FPZ11_06720.
2) 2-Dehydro-3-deoxy-D-arabino-heptonate 7-phosphate => 3-Dehydroquinate. 2-Dehydro-3-deoxy-D-arabino-heptonate 7-phosphate <=> 3-Dehydroquinate + Orthophosphate (R03083, EC 4.2.3.4). Catalysed by 3-dehydroquinate synthase: FPZ11_02695.
3) 3-Dehydroquinate => 3-Dehydroshikimate. 3-Dehydroquinate <=> 3-Dehydroshikimate + H2O (R03084, EC 4.2.1.10). Catalysed by 3-dehydroquinate dehydratase II: FPZ11_02685.
4) 3-Dehydroshikimate => Shikimate. Reaction R02413.
5) Shikimate => Shikimate 3-phosphate. ATP + Shikimate <=> ADP + Shikimate 3-phosphate (R02412, EC 2.7.1.71). Catalysed by shikimate kinase: FPZ11_02700.
6) Shikimate 3-phosphate => 5-O-(1-Carboxyvinyl)-3-phosphoshikimate. Phosphoenolpyruvate + Shikimate 3-phosphate <=> Orthophosphate + 5-O-(1-Carboxyvinyl)-3-phosphoshikimate (R03460, EC 2.5.1.19). Catalysed by 3-phosphoshikimate 1-carboxyvinyltransferase: aroA (FPZ11_18555).
7) 5-O-(1-Carboxyvinyl)-3-phosphoshikimate => Chorismate. 5-O-(1-Carboxyvinyl)-3-phosphoshikimate <=> Chorismate + Orthophosphate (R01714, EC 4.2.3.5). Catalysed by chorismate synthase: aroC (FPZ11_02705).

[Tryptophan biosynthesis, chorismate => tryptophan (module M00023, partly present)]
1) Chorismate => Anthranilate. Chorismate + Ammonia <=> Anthranilate + Pyruvate + H2O (R00985, EC 4.1.3.27). Catalysed by anthranilate synthase component I: FPZ11_02555. Alternatively: Chorismate + L-Glutamine <=> Anthranilate + Pyruvate + L-Glutamate (R00986, EC 4.1.3.27). Catalysed by anthranilate synthase component I: FPZ11_02555.
2) Anthranilate => N-(5-Phospho-D-ribosyl)anthranilate. N-(5-Phospho-D-ribosyl)anthranilate + Diphosphate <=> Anthranilate + 5-Phospho-alpha-D-ribose 1-diphosphate (R01073, EC 2.4.2.18). Catalysed by anthranilate phosphoribosyltransferase: trpD (FPZ11_01825).
3) N-(5-Phospho-D-ribosyl)anthranilate <=> 1-(2-Carboxyphenylamino)-1-deoxy-D-ribulose 5-phosphate (R03509, EC 5.3.1.24). Catalysed by phosphoribosyl isomerase A: priA.
4) 1-(2-Carboxyphenylamino)-1-deoxy-D-ribulose 5-phosphate => Indoleglycerol phosphate. 1-(2-Carboxyphenylamino)-1-deoxy-D-ribulose 5-phosphate <=> Indoleglycerol phosphate + CO2 + H2O (R03508, EC 4.1.1.48). Catalysed by indole-3-glycerol phosphate synthase: trpC (FPZ11_02540).
5) Indoleglycerol phosphate => L-Tryptophan. L-Serine + Indoleglycerol phosphate <=> L-Tryptophan + D-Glyceraldehyde 3-phosphate + H2O (R02722, EC 4.2.1.20). Catalysed by tryptophan synthase alpha chain: FPZ11_02530; tryptophan synthase beta chain: trpB (FPZ11_02535).

[Phenylalanine biosynthesis, chorismate => phenylpyruvate => phenylalanine (module M00024, partly present)]
1) Chorismate <=> Prephenate (R01715, EC 5.4.99.5). Catalysed by chorismate mutase: FPZ11_11210.
2) Prephenate => Phenylpyruvate. Prephenate <=> Phenylpyruvate + H2O + CO2 (R01373, EC 4.2.1.51). Catalysed by prephenate dehydratase: pheA (FPZ11_14145).
3) Phenylpyruvate => L-Phenylalanine. L-Phenylalanine + 2-Oxoglutarate <=> Phenylpyruvate + L-Glutamate (R00694, EC 2.6.1.9). Catalysed by histidinol-phosphate aminotransferase: FPZ11_00735, FPZ11_12215.

[Tyrosine biosynthesis, chorismate => HPP => tyrosine (module M00025, partly present)]
1) Chorismate => Prephenate. Reaction R01715 (FPZ11_11210), as in step 1 of module M00024.
2) Prephenate => 3-(4-Hydroxyphenyl)pyruvate. Prephenate + NAD+ <=> 3-(4-Hydroxyphenyl)pyruvate + CO2 + NADH + H+ (R01728, EC 1.3.1.12). Catalysed by prephenate dehydrogenase: FPZ11_00980.
3) 3-(4-Hydroxyphenyl)pyruvate => L-Tyrosine. L-Tyrosine + 2-Oxoglutarate <=> 3-(4-Hydroxyphenyl)pyruvate + L-Glutamate (R00734, EC 2.6.1.9). Catalysed by histidinol-phosphate aminotransferase: FPZ11_00735, FPZ11_12215.

[Isoleucine biosynthesis, pyruvate => 2-oxobutanoate (module M00535, partly present)]
1) Pyruvate => (R)-2-Methylmalate. Reaction R07399.
2) (R)-2-Methylmalate => 2-Methylmaleate. (R)-2-Methylmalate <=> 2-Methylmaleate + H2O (R03896, EC 4.2.1.35). Catalysed by 3-isopropylmalate/(R)-2-methylmalate dehydratase large subunit: leuC (FPZ11_04410); 3-isopropylmalate/(R)-2-methylmalate dehydratase small subunit: leuD (FPZ11_04405).
3) 2-Methylmaleate => D-erythro-3-Methylmalate. 2-Methylmaleate + H2O <=> D-erythro-3-Methylmalate (R03898, EC 4.2.1.35). Catalysed by 3-isopropylmalate/(R)-2-methylmalate dehydratase large subunit: leuC; 3-isopropylmalate/(R)-2-methylmalate dehydratase small subunit: leuD.
4) D-erythro-3-Methylmalate => 2-Oxobutanoate. 2-Oxobutanoate + CO2 + NADH + H+ <=> D-erythro-3-Methylmalate + NAD+ (R00994, EC 1.1.1.85). Catalysed by 3-isopropylmalate dehydrogenase: FPZ11_05045.

[Serine biosynthesis, glycerate-3P => serine (module M00020, partly present)]
1) 3-Phospho-D-glycerate <=> 3-Phosphonooxypyruvate. 3-Phospho-D-glycerate + NAD+ <=> 3-Phosphonooxypyruvate + NADH + H+ (R01513, EC 1.1.1.95). Catalysed by D-3-phosphoglycerate dehydrogenase / 2-oxoglutarate reductase: FPZ11_05060.
2) 3-Phosphonooxypyruvate <=> O-Phospho-L-serine. Reaction R04173.
3) O-Phospho-L-serine => L-Serine. O-Phospho-L-serine + H2O <=> L-Serine + Orthophosphate (R00582, EC 3.1.3.3). Catalysed by phosphoserine phosphatase: serB (FPZ11_02135).

[Formaldehyde assimilation, ribulose monophosphate pathway (module M00345, partly present)]
1) D-Ribulose 5-phosphate + Formaldehyde <=> D-arabino-Hex-3-ulose 6-phosphate. Reaction R05338.
2) D-arabino-Hex-3-ulose 6-phosphate <=> D-Fructose 6-phosphate. Reaction R05339.
3) D-Fructose 6-phosphate <=> D-Fructose 1,6-bisphosphate. ATP + D-Fructose 6-phosphate <=> ADP + D-Fructose 1,6-bisphosphate (R00756, EC 2.7.1.11). Catalysed by ATP-dependent phosphofructokinase / diphosphate-dependent phosphofructokinase: FPZ11_00360.
4) D-Fructose 1,6-bisphosphate <=> D-Glyceraldehyde 3-phosphate. D-Fructose 1,6-bisphosphate <=> Glycerone phosphate + D-Glyceraldehyde 3-phosphate (R01068, EC 4.1.2.13). Catalysed by fructose-bisphosphate aldolase, class II: fbaA (FPZ11_06180), FPZ11_08655.

[Citrate cycle, first carbon oxidation, oxaloacetate => 2-oxoglutarate (module M00010, partly present)]
1) Oxaloacetate + Acetyl-CoA => Citrate. Citrate + CoA <=> Acetyl-CoA + H2O + Oxaloacetate (R00351, EC 2.3.3.1, 2.3.3.5). Catalysed by citrate synthase: FPZ11_06000, FPZ11_11245, FPZ11_11250; 2-methylcitrate synthase: FPZ11_13745.
2) Citrate => Isocitrate. Reaction R01325 then R01900 or R01324.
3) Isocitrate => 2-Oxoglutarate. Isocitrate + NADP+ <=> Oxalosuccinate + NADPH + H+ (R01899, EC 1.1.1.42). Catalysed by isocitrate dehydrogenase: FPZ11_08865. Then: Oxalosuccinate <=> 2-Oxoglutarate + CO2 (R00268, EC 1.1.1.42). Catalysed by isocitrate dehydrogenase: FPZ11_08865. Alternatively: Isocitrate + NADP+ <=> 2-Oxoglutarate + CO2 + NADPH + H+ (R00267, EC 1.1.1.42). Catalysed by isocitrate dehydrogenase: FPZ11_08865.

[Further reactions]
  L-Threonine => 2-Oxobutanoate. L-Threonine <=> 2-Oxobutanoate + Ammonia (R00996, EC 4.3.1.19). Catalysed by threonine dehydratase: FPZ11_06285.
  L-Methionine => S-Adenosyl-L-methionine. Orthophosphate + Diphosphate + S-Adenosyl-L-methionine <=> ATP + L-Methionine + H2O (R00177, EC 2.5.1.6). Catalysed by S-adenosylmethionine synthetase: FPZ11_02600.
  L-Arginine => L-Ornithine + Urea. L-Arginine + H2O <=> L-Ornithine + Urea (R00551, EC 3.5.3.1). Catalysed by arginase: FPZ11_18760.
  L-Arogenate => L-Phenylalanine. L-Arogenate <=> L-Phenylalanine + H2O + CO2 (R00691, EC 4.2.1.51). Catalysed by prephenate dehydratase: pheA.
  L-Serine + L-Homocysteine => L-Cystathionine. L-Serine + L-Homocysteine <=> L-Cystathionine + H2O (R01290, EC 4.2.1.22). Catalysed by cystathionine beta-synthase: FPZ11_11440, FPZ11_16835.
  D-Ribose 5-phosphate => 5-Phospho-alpha-D-ribose 1-diphosphate. ATP + D-Ribose 5-phosphate <=> AMP + 5-Phospho-alpha-D-ribose 1-diphosphate (R01049, EC 2.7.6.1). Catalysed by ribose-phosphate pyrophosphokinase: FPZ11_06640.
  Pyruvate => Oxaloacetate. ATP + Pyruvate + HCO3- <=> ADP + Orthophosphate + Oxaloacetate (R00344, EC 6.4.1.1). Catalysed by pyruvate carboxylase: FPZ11_01595.
  3-Methyl-2-oxobutanoic acid => alpha-Isopropylmalate. alpha-Isopropylmalate + CoA <=> Acetyl-CoA + 3-Methyl-2-oxobutanoic acid + H2O (R01213, EC 2.3.3.13). Catalysed by 2-isopropylmalate synthase: FPZ11_00610, leuA (FPZ11_03385).
  alpha-Isopropylmalate => (2R,3S)-3-Isopropylmalate. (2R,3S)-3-Isopropylmalate <=> alpha-Isopropylmalate (R10170, EC 4.2.1.33). Catalysed by 3-isopropylmalate/(R)-2-methylmalate dehydratase large subunit: leuC; 3-isopropylmalate/(R)-2-methylmalate dehydratase small subunit: leuD.
  (2R,3S)-3-Isopropylmalate => 4-Methyl-2-oxopentanoate. (2R,3S)-3-Isopropylmalate + NAD+ <=> 4-Methyl-2-oxopentanoate + CO2 + NADH + H+ (R10052, EC 1.1.1.85). Catalysed by 3-isopropylmalate dehydrogenase: FPZ11_05045.
  L-Glutamate => L-Glutamine. ATP + L-Glutamate + Ammonia <=> ADP + Orthophosphate + L-Glutamine (R00253, EC 6.3.1.2). Catalysed by glutamine synthetase: glnA (FPZ11_03050), glnA (FPZ11_03060), FPZ11_15775.
  L-Glutamine => L-Glutamate. 2 L-Glutamate + NADP+ <=> L-Glutamine + 2-Oxoglutarate + NADPH + H+ (R00114, EC 1.4.1.13). Catalysed by glutamate synthase (NADPH) large chain: gltB (FPZ11_02520); glutamate synthase (NADPH) small chain: FPZ11_02515.
  L-Threonine <=> Glycine. L-Threonine <=> Glycine + Acetaldehyde (R00751, EC 4.1.2.48). Catalysed by threonine aldolase: FPZ11_11510.
  Glycine <=> L-Serine. 5,10-Methylenetetrahydrofolate + Glycine + H2O <=> Tetrahydrofolate + L-Serine (R00945, EC 2.1.2.1). Catalysed by glycine hydroxymethyltransferase: FPZ11_08640.
  L-Serine => Pyruvate. L-Serine <=> Pyruvate + Ammonia (R00220, EC 4.3.1.17, 4.3.1.19). Catalysed by L-serine dehydratase: FPZ11_11525; threonine dehydratase: FPZ11_06285.
  (S)-1-Pyrroline-5-carboxylate => L-Proline. L-Proline + NAD+ <=> (S)-1-Pyrroline-5-carboxylate + NADH + H+ (R01248, EC 1.5.1.2). Catalysed by pyrroline-5-carboxylate reductase: FPZ11_15945.
  O-Phospho-L-serine => L-Cysteine. O-Phospho-L-serine + Hydrogen sulfide <=> L-Cysteine + Orthophosphate (R07274, EC 2.5.1.47). Catalysed by cysteine synthase: cysK.
  L-Histidinol => L-Histidine. L-Histidinol + 2 NAD+ + H2O <=> L-Histidine + 2 NADH + 2 H+ (R01158, EC 1.1.1.23). Catalysed by histidinol dehydrogenase: hisD.
  L-Leucine <=> 4-Methyl-2-oxopentanoate. L-Leucine + 2-Oxoglutarate <=> 4-Methyl-2-oxopentanoate + L-Glutamate (R01090, EC 2.6.1.42). Catalysed by branched-chain amino acid aminotransferase: FPZ11_05040.

[Modules complete in this genome]
  Valine/isoleucine biosynthesis, pyruvate => valine / 2-oxobutanoate => isoleucine (M00019)
  Cysteine biosynthesis, serine => cysteine (M00021)
  Ornithine biosynthesis, glutamate => ornithine (M00028)
  Glycolysis, core module involving three-carbon compounds (M00002)
  PRPP biosynthesis, ribose-5P => PRPP (M00005)
  Pentose phosphate pathway, non-oxidative phase, fructose-6P => ribose-5P (M00007)
  Proline biosynthesis, glutamate => proline (M00015)
  Lysine biosynthesis, succinyl-DAP pathway, aspartate => lysine (M00016)
  Threonine biosynthesis, aspartate => homoserine => threonine (M00018)
  Isoleucine biosynthesis, threonine => 2-oxobutanoate => isoleucine (M00570)
  Leucine biosynthesis, 2-oxoisovalerate => 2-oxoisocaproate (M00432)
  Arginine biosynthesis, ornithine => arginine (M00844)
